One subsystem of AGORA 1.03 Pseudomonas stutzeri DSM 4166, a genome-scale metabolic model of Pseudomonas stutzeri DSM 4166: 3 reactions and 9 genes.

1. Malonate decarboxylase
   Malonate + H+ => acetate + CO2  (cytosol)
   Genes: g.3863.peg.3194 and g.3863.peg.3632 and g.3863.peg.3098 and g.3863.peg.3808 and unknown gene and g.3863.peg.3466 and g.3863.peg.3509

2. NADPH protein-disulfide oxidoreductase
   NADP+ + Protein dithiol <=> H+ + NADPH + Protein disulfide  (cytosol)
   Genes: g.3863.peg.2173 or g.3863.peg.2133

3. Peptide-methionine thioredoxin-disulfide S-oxidoreductase
   H2O + Peptide-L-methionine + Oxidized thioredoxin <=> Peptide-L-methionine (R)-S-oxide + Reduced thioredoxin  (cytosol)
   Genes: g.3863.peg.1903

Genes: g.3863.peg.3194, g.3863.peg.3632, g.3863.peg.3098, g.3863.peg.3808, g.3863.peg.3466, g.3863.peg.3509, g.3863.peg.2173, g.3863.peg.2133, g.3863.peg.1903

Subsystem: Others